Inositol phosphate metabolism in Streptococcus mutans M230
Subsystem of AGORA2 Streptococcus mutans M230, a genome-scale metabolic model of Streptococcus mutans M230, version 2.01. It holds 6 reactions and 6 genes.

- ATP + myo-inositol 1,3,4,6-tetrakisphosphate(8-) -> ADP + H+ + myo-inositol 1,3,4,5,6-pentakisphosphate(10-) in the cytosol. ATP:1D-Myo-Inositol-1, 3, 4, 6-Tetrakisphosphate 5-Phosphotransferase (EC 2.7.1.140), encoded by SMU108_RS00765 or WP_002269815.1 or SMU108_RS00265.
- H2O + myo-inositol hexakisphosphate(12-) <-> myo-inositol 1,3,4,5,6-pentakisphosphate(10-) + phosphate in the cytosol. myo-Inositol-hexakisphosphate 6-phosphohydrolase, encoded by SMU108_RS01340.
- H2O + 1D-myo-inositol 1-phosphate(2-) -> myo-inositol + phosphate in the cytosol. Myo-Inositol 1-Phosphatase (EC 3.1.3.25), encoded by SMU108_RS08010.
- H2O + 1D-myo-inositol 3-phosphate(2-) -> myo-inositol + phosphate in the cytosol. Myo-Inositol 3-Phosphatase (EC 3.1.3.25), encoded by SMU108_RS08010.
- H2O + 1D-myo-inositol 4-phosphate(2-) -> myo-inositol + phosphate in the cytosol. Myo-Inositol 4-Phosphatase (EC 3.1.3.25), encoded by SMU108_RS08010.
- ATP + 1-phosphatidyl-1D-myo-inositol 4-phosphate(3-) <-> ADP + H+ + phosphatidylinositol 4,5-bisphosphate in the cytosol. ATP:1-phosphatidyl-1D-myo-inositol-4-phosphate 5-phosphotransferase, encoded by WP_002269319.1.